Cardiolipin Biosynthesis CL(i-13:0/i-14:0/i-21:0/a-13:0) (SMP0057809, PW058734)

Organism: Homo sapiens
Category: Disease

Summary:
Cardiolipin (CL) is an important component of the inner mitochondrial membrane where it constitutes about 20% of the total lipid composition. It is essential for the optimal function of numerous enzymes that are involved in mitochondrial energy metabolism. (Wikipedia) Cardiolipin biosynthesis occurs mainly in the mitochondria, but there also exists an alternative synthesis route for CDP-diacylglycerol that takes place in the endoplasmic reticulum. This second route may supplement this pathway. All membrane-localized enzymes are coloured dark green in the image. First, dihydroxyacetone phosphate (or glycerone phosphate) from glycolysis is used by the cytosolic enzyme glycerol-3-phosphate dehydrogenase [NAD(+)] to synthesize sn-glycerol 3-phosphate. Second, the mitochondrial outer membrane enzyme glycerol-3-phosphate acyltransferase esterifies an acyl-group to the sn-1 position of sn-glycerol 3-phosphate to form 1-acyl-sn-glycerol 3-phosphate (lysophosphatidic acid or LPA). Third, the enzyme 1-acyl-sn-glycerol-3-phosphate acyltransferase converts LPA into phosphatidic acid (PA or 1,2-diacyl-sn-glycerol 3-phosphate) by esterifying an acyl-group to the sn-2 position of the glycerol backbone. PA is then transferred to the inner mitochondrial membrane to continue cardiolipin synthesis. Fourth, magnesium-dependent phosphatidate cytidylyltransferase catalyzes the conversion of PA into CDP-diacylglycerol. Fifth, CDP-diacylglycerol--glycerol-3-phosphate 3-phosphatidyltransferase synthesizes phosphatidylglycerophosphate (PGP). Sixth, phosphatidylglycerophosphatase and protein-tyrosine phosphatase dephosphorylates PGP to form phosphatidylglycerol (PG). Last, cardiolipin synthase catalyzes the synthesis of cardiolipin by transferring a phosphatidyl group from a second CDP-diacylglycerol to PG. It requires a divalent metal cation cofactor. Newly synthesized cardiolipins undergo remodeling, a process carried out by the enzyme tafazzin. A mutated tafazzin gene disrupts this post-synthetic remodeling and causes Barth syndrome (BTHS), an X-linked human disease (PMID: 16973164). BTHS patients seem to lack acyl specificity and consequently, many potential cardiolipin species can exist (PMID: 16226238).

Steps:
1. NADH + Dihydroxyacetone phosphate + Hydrogen Ion => NAD + Glycerol 3-phosphate; enzyme: Glycerol-3-phosphate dehydrogenase [NAD(+)], cytoplasmic (GPD1)
2. Isotridecanoyl-CoA + Glycerol 3-phosphate => Coenzyme A + LPA(i-13:0/0:0); enzyme: Glycerol-3-phosphate acyltransferase 1, mitochondrial (GPAM)
3. LPA(i-13:0/0:0) + Isotetradecanoyl-CoA => Coenzyme A + PA(i-13:0/i-14:0); enzyme: 1-acyl-sn-glycerol-3-phosphate acyltransferase epsilon (AGPAT5)
4. Cytidine triphosphate + PA(i-13:0/i-14:0) => CDP-DG(i-13:0/i-14:0) + Pyrophosphate; enzyme: Phosphatidate cytidylyltransferase 2 (CDS2); EC 2.7.7.41
5. CDP-DG(i-13:0/i-14:0) + Glycerol 3-phosphate => Cytidine monophosphate + PGP(i-13:0/i-14:0); enzyme: CDP-diacylglycerol--glycerol-3-phosphate 3-phosphatidyltransferase, mitochondrial (PGS1); EC 2.7.8.5
6. Water + PGP(i-13:0/i-14:0) => Phosphate + PG(i-13:0/i-14:0); enzyme: Phosphatidylglycerophosphatase and protein-tyrosine phosphatase 1 (PTPMT1)
7. CDP-DG(i-21:0/a-13:0) + PG(i-13:0/i-14:0) => Cytidine monophosphate + CL(i-13:0/i-14:0/i-21:0/a-13:0); enzyme: Cardiolipin synthase (CRLS1)

Linked pathways:
Glycolysis via Dihydroxyacetone phosphate

Proteins:
Phosphatidate cytidylyltransferase 2 (CDS2, O95674); Cardiolipin synthase (CRLS1, Q9UJA2); CDP-diacylglycerol--glycerol-3-phosphate 3-phosphatidyltransferase, mitochondrial (PGS1, Q32NB8); Glycerol-3-phosphate acyltransferase 1, mitochondrial (GPAM, Q9HCL2); Glycerol-3-phosphate dehydrogenase [NAD(+)], cytoplasmic (GPD1, P21695); Phosphatidylglycerophosphatase and protein-tyrosine phosphatase 1 (PTPMT1, Q8WUK0); 1-acyl-sn-glycerol-3-phosphate acyltransferase epsilon (AGPAT5, Q9NUQ2)

Metabolites:
CDP-DG(i-13:0/i-14:0); CDP-DG(i-21:0/a-13:0); CL(i-13:0/i-14:0/i-21:0/a-13:0); Coenzyme A; Cytidine monophosphate; Cytidine triphosphate; Dihydroxyacetone phosphate; Glycerol 3-phosphate; Hydrogen Ion; Isotetradecanoyl-CoA; Isotridecanoyl-CoA; LPA(i-13:0/0:0); NAD; NADH; PA(i-13:0/i-14:0); PG(i-13:0/i-14:0); PGP(i-13:0/i-14:0); Phosphate; Pyrophosphate; Water

References:
PMID 16678169, PMID 21173190, PMID 22409430, PMID 18238778, PMID 16460752, PMID 24549054, PMID 7772607, PMID 14702039, PMID 17974005